A KEGG organism pathway
Organism: Arthrobacter citreus (Prokaryotes > Bacteria > Actinomycetota > Arthrobacter) (part 2 of 3)
Derived from the reference map by orthology, which does not show that the pathway is active here.

[Reaction sequence 15 (genes listed for only part of it)]
Step 6: 2-C-Methyl-D-erythritol 2,4-cyclodiphosphate <=> 1-Hydroxy-2-methyl-2-butenyl 4-diphosphate. 2-C-Methyl-D-erythritol 2,4-cyclodiphosphate + 2 Reduced ferredoxin <=> 1-Hydroxy-2-methyl-2-butenyl 4-diphosphate + H2O + 2 Oxidized ferredoxin (R08689, EC 1.17.7.1). Catalysed by (E)-4-hydroxy-3-methylbut-2-enyl-diphosphate synthase: ispG (HPK19_01240). Alternatively: 1-Hydroxy-2-methyl-2-butenyl 4-diphosphate + H2O + Oxidized flavodoxin <=> 2-C-Methyl-D-erythritol 2,4-cyclodiphosphate + Reduced flavodoxin (R10859, EC 1.17.7.3). Catalysed by (E)-4-hydroxy-3-methylbut-2-enyl-diphosphate synthase: ispG.
Step 7: 1-Hydroxy-2-methyl-2-butenyl 4-diphosphate <=> Isopentenyl diphosphate. 1-Hydroxy-2-methyl-2-butenyl 4-diphosphate + 2 Reduced ferredoxin + 2 H+ <=> Isopentenyl diphosphate + 2 Oxidized ferredoxin + H2O (R05884, EC 1.17.7.4). Catalysed by 4-hydroxy-3-methylbut-2-en-1-yl diphosphate reductase: HPK19_01125.
Step 8: Isopentenyl diphosphate <=> Dimethylallyl diphosphate. Reaction R01123. No gene is listed for this step.

[Reaction sequence 16 (genes listed for only part of it)]
Step 1: L-Aspartate <=> 4-Phospho-L-aspartate. Reaction R00480 (HPK19_01455, dapG, HPK19_23165), as in step 1 of reaction sequence 9.
Step 2: 4-Phospho-L-aspartate <=> L-Aspartate 4-semialdehyde. Reaction R02291 (asd), as in step 2 of reaction sequence 9.
Step 3: L-Aspartate 4-semialdehyde <=> (2S,4S)-4-Hydroxy-2,3,4,5-tetrahydrodipicolinate. L-Aspartate 4-semialdehyde + Pyruvate <=> (2S,4S)-4-Hydroxy-2,3,4,5-tetrahydrodipicolinate + H2O (R10147, EC 4.3.3.7). Catalysed by 4-hydroxy-tetrahydrodipicolinate synthase: dapA (HPK19_09380).
Step 4: (2S,4S)-4-Hydroxy-2,3,4,5-tetrahydrodipicolinate <=> 2,3,4,5-Tetrahydrodipicolinate. 2,3,4,5-Tetrahydrodipicolinate + NAD+ + H2O <=> (2S,4S)-4-Hydroxy-2,3,4,5-tetrahydrodipicolinate + NADH + H+ (R04198, EC 1.17.1.8). Catalysed by 4-hydroxy-tetrahydrodipicolinate reductase: HPK19_02995. Alternatively: 2,3,4,5-Tetrahydrodipicolinate + NADP+ + H2O <=> (2S,4S)-4-Hydroxy-2,3,4,5-tetrahydrodipicolinate + NADPH + H+ (R04199, EC 1.17.1.8). Catalysed by 4-hydroxy-tetrahydrodipicolinate reductase: HPK19_02995.
Step 5: 2,3,4,5-Tetrahydrodipicolinate <=> LL-2,6-Diaminoheptanedioate. Reaction R07613. No gene is listed for this step.
Step 6: LL-2,6-Diaminoheptanedioate <=> meso-2,6-Diaminoheptanedioate. Reaction R02735. No gene is listed for this step.
Step 7: meso-2,6-Diaminoheptanedioate <=> L-Lysine. meso-2,6-Diaminoheptanedioate <=> L-Lysine + CO2 (R00451, EC 4.1.1.20). Catalysed by diaminopimelate decarboxylase: lysA (HPK19_18995).

[Reaction sequence 17 (genes listed for only part of it)]
Step 1: Ammonia <=> L-Glutamine. ATP + L-Glutamate + Ammonia <=> ADP + Orthophosphate + L-Glutamine (R00253, EC 6.3.1.2). Catalysed by glutamine synthetase: glnA (HPK19_08150), HPK19_08155, HPK19_24720.
Step 2: L-Glutamine <=> Carbamoyl phosphate. 2 ATP + L-Glutamine + HCO3- + H2O <=> 2 ADP + Orthophosphate + L-Glutamate + Carbamoyl phosphate (R00575, EC 6.3.5.5). Catalysed by carbamoyl-phosphate synthase large subunit: carB (HPK19_09890); carbamoyl-phosphate synthase small subunit: carA (HPK19_09895).
Step 3: Carbamoyl phosphate <=> L-Citrulline. Carbamoyl phosphate + L-Ornithine <=> Orthophosphate + L-Citrulline (R01398, EC 2.1.3.3). Catalysed by ornithine carbamoyltransferase: argF (HPK19_12580).
Step 4: L-Citrulline <=> N-(L-Arginino)succinate. ATP + L-Citrulline + L-Aspartate <=> AMP + Diphosphate + N-(L-Arginino)succinate (R01954, EC 6.3.4.5). Catalysed by argininosuccinate synthase: HPK19_12575.
Step 5: N-(L-Arginino)succinate <=> L-Arginine. N-(L-Arginino)succinate <=> Fumarate + L-Arginine (R01086, EC 4.3.2.1). Catalysed by argininosuccinate lyase: argH (HPK19_12570).
Step 6: L-Arginine <=> CO2 + Ammonia. Reaction R13308. No gene is listed for this step.

[Reaction sequence 18]
Step 1: Dimethylallyl diphosphate + Isopentenyl diphosphate <=> Geranyl diphosphate. Dimethylallyl diphosphate + Isopentenyl diphosphate <=> Diphosphate + Geranyl diphosphate (R01658, EC 2.5.1.1). Catalysed by geranylgeranyl diphosphate synthase, type II: HPK19_01665.
Step 2: Geranyl diphosphate + Isopentenyl diphosphate <=> trans,trans-Farnesyl diphosphate. Geranyl diphosphate + Isopentenyl diphosphate <=> Diphosphate + trans,trans-Farnesyl diphosphate (R02003, EC 2.5.1.10). Catalysed by geranylgeranyl diphosphate synthase, type II: HPK19_01665.
Step 3: trans,trans-Farnesyl diphosphate + Isopentenyl diphosphate <=> Geranylgeranyl diphosphate. trans,trans-Farnesyl diphosphate + Isopentenyl diphosphate <=> Diphosphate + Geranylgeranyl diphosphate (R02061, EC 2.5.1.29). Catalysed by geranylgeranyl diphosphate synthase, type II: HPK19_01665.

[Reaction sequence 19 (genes listed for only part of it)]
Step 1: D-Glucose 1-phosphate <=> ADP-glucose. ATP + D-Glucose 1-phosphate <=> Diphosphate + ADP-glucose (R00948, EC 2.7.7.27). Catalysed by glucose-1-phosphate adenylyltransferase: HPK19_21790, HPK19_21795.
Step 2: ADP-glucose <=> Amylose. ADP-glucose + Amylose <=> ADP + Amylose (R02421, EC 2.4.1.21). Catalysed by starch synthase: glgA (HPK19_21800).
Step 3: Amylose <=> Starch (R02110, EC 2.4.1.18). Catalysed by 1,4-alpha-glucan branching enzyme: glgB (HPK19_21785).
Step 4: Starch <=> Maltodextrin. Reaction R11261. No gene is listed for this step.
Step 5: Maltodextrin <=> 1-alpha-D-[(1->4)-alpha-D-Glucosyl](n-1)-alpha-D-glucopyranoside. Reaction R01824. No gene is listed for this step.
Step 6: 1-alpha-D-[(1->4)-alpha-D-Glucosyl](n-1)-alpha-D-glucopyranoside <=> alpha,alpha-Trehalose. Reaction R11256. No gene is listed for this step.

[Further reactions]
  3-Oxo-OPC8-CoA <=> OPC6-CoA. OPC6-CoA + Acetyl-CoA <=> CoA + 3-Oxo-OPC8-CoA (R07891, EC 2.3.1.16). Catalysed by acetyl-CoA acyltransferase: HPK19_06805, HPK19_15270.
  3-Oxo-OPC6-CoA <=> OPC4-CoA. OPC4-CoA + Acetyl-CoA <=> CoA + 3-Oxo-OPC6-CoA (R07895, EC 2.3.1.16). Catalysed by acetyl-CoA acyltransferase: HPK19_06805, HPK19_15270.
  3-Oxo-OPC4-CoA <=> (+)-7-Isojasmonic acid CoA. (+)-7-Isojasmonic acid CoA + Acetyl-CoA <=> CoA + 3-Oxo-OPC4-CoA (R07899, EC 2.3.1.16). Catalysed by acetyl-CoA acyltransferase: HPK19_06805, HPK19_15270.
  Acetyl-CoA <=> Acetoacetyl-CoA. 2 Acetyl-CoA <=> CoA + Acetoacetyl-CoA (R00238, EC 2.3.1.16, 2.3.1.9). Catalysed by acetyl-CoA C-acetyltransferase: HPK19_05995, HPK19_11620, HPK19_12510, HPK19_17140; acetyl-CoA acyltransferase: HPK19_06805, HPK19_15270.
  2-Phosphoglycolate <=> Glycolate. 2-Phosphoglycolate + H2O <=> Glycolate + Orthophosphate (R01334, EC 3.1.3.18). Catalysed by phosphoglycolate phosphatase: HPK19_03955, HPK19_03965, HPK19_16625.
  Glycolate + Oxygen <=> Glyoxylate + Hydrogen peroxide (R00475, EC 1.1.3.15). Catalysed by glycolate dehydrogenase FAD-linked subunit: glcD (HPK19_21310); glycolate dehydrogenase iron-sulfur subunit: HPK19_21305.
  Hydrogen peroxide <=> Oxygen. 2 Hydrogen peroxide <=> Oxygen + 2 H2O (R00009, EC 1.11.1.6). Catalysed by catalase: HPK19_13030, HPK19_16435.
  Glyoxylate + L-Glutamate <=> 2-Oxoglutarate + Glycine. Glycine + 2-Oxoglutarate <=> Glyoxylate + L-Glutamate (R00372, EC 2.6.1.-). Catalysed by 2-aminoadipate transaminase: HPK19_05775.
  Glycine <=> L-Serine. 5,10-Methylenetetrahydrofolate + Glycine + H2O <=> Tetrahydrofolate + L-Serine (R00945, EC 2.1.2.1). Catalysed by glycine hydroxymethyltransferase: HPK19_17020.
  Glycine <=> Ammonia. Glycine + Tetrahydrofolate + NAD+ <=> 5,10-Methylenetetrahydrofolate + Ammonia + CO2 + NADH + H+ (R01221, EC 1.4.1.27). Catalysed by glycine cleavage system P protein (glycine dehydrogenase) subunit 1: gcvPA (HPK19_01425); glycine cleavage system P protein (glycine dehydrogenase) subunit 2: gcvPB (HPK19_01430); dihydrolipoyl dehydrogenase: lpdA (HPK19_01740), lpdA (HPK19_10340); glycine cleavage system T protein (aminomethyltransferase): gcvT (HPK19_01420); glycine cleavage system H protein: gcvH (HPK19_15255).
  2-Methoxy-6-all-trans-polyprenyl-1,4-benzoquinol <=> 5-Methoxy-2-methyl-3-(all-trans-polyprenyl)benzene-1,4-diol. S-Adenosyl-L-methionine + 2-Methoxy-6-all-trans-polyprenyl-1,4-benzoquinol <=> S-Adenosyl-L-homocysteine + 5-Methoxy-2-methyl-3-(all-trans-polyprenyl)benzene-1,4-diol (R09737, EC 2.1.1.201). Catalysed by demethylmenaquinone methyltransferase / 2-methoxy-6-polyprenyl-1,4-benzoquinol methylase: HPK19_02910.
  D-Fructose 6-phosphate <=> D-Mannose 6-phosphate. D-Mannose 6-phosphate <=> D-Fructose 6-phosphate (R00772, EC 5.3.1.8). Catalysed by mannose-6-phosphate isomerase: manA (HPK19_00825).
  D-Mannose 1-phosphate <=> GDP-mannose. GTP + D-Mannose 1-phosphate <=> Diphosphate + GDP-mannose (R00885, EC 2.7.7.13). Catalysed by mannose-1-phosphate guanylyltransferase: HPK19_01300.
  L-Galactose <=> L-Galactono-1,4-lactone. L-Galactose + NAD+ <=> L-Galactono-1,4-lactone + NADH + H+ (R07675, EC 1.1.1.122). Catalysed by D-threo-aldose 1-dehydrogenase: HPK19_23580.
  Anthraniloyl-CoA <=> 2-Methylquinolin-4-ol. Anthraniloyl-CoA + 2 Malonyl-CoA <=> 2-Methylquinolin-4-ol + 3 CO2 + 3 CoA (R12049, EC 2.3.1.-). Catalysed by acyl carrier protein: acpP (HPK19_09650).
  Indoleglycerol phosphate <=> Indole. Indoleglycerol phosphate <=> Indole + D-Glyceraldehyde 3-phosphate (R02340, EC 4.2.1.20). Catalysed by tryptophan synthase alpha chain: HPK19_16305; tryptophan synthase beta chain: trpB.
  L-Methionine <=> S-Adenosyl-L-methionine. Orthophosphate + Diphosphate + S-Adenosyl-L-methionine <=> ATP + L-Methionine + H2O (R00177, EC 2.5.1.6). Catalysed by S-adenosylmethionine synthetase: HPK19_21915.
  Chorismate <=> Prephenate (R01715, EC 5.4.99.5). Catalysed by 3-deoxy-7-phosphoheptulonate synthase / chorismate mutase: HPK19_22520, HPK19_23880.
  Prephenate <=> Phenylpyruvate. Prephenate <=> Phenylpyruvate + H2O + CO2 (R01373, EC 4.2.1.51). Catalysed by prephenate dehydratase: pheA (HPK19_20395).
  Phenylpyruvate <=> L-Phenylalanine. L-Phenylalanine + 2-Oxoglutarate <=> Phenylpyruvate + L-Glutamate (R00694, EC 2.6.1.1, 2.6.1.9). Catalysed by aspartate aminotransferase: HPK19_03050; histidinol-phosphate aminotransferase: HPK19_09165.
  Fe-coproporphyrin III <=> Heme. Fe-coproporphyrin III + 2 Hydrogen peroxide <=> Heme + 2 CO2 + 4 H2O (R11522, EC 1.3.98.5). Catalysed by hydrogen peroxide-dependent heme synthase: HPK19_17270.
  L-Arogenate <=> L-Phenylalanine. L-Arogenate <=> L-Phenylalanine + H2O + CO2 (R00691, EC 4.2.1.51). Catalysed by prephenate dehydratase: pheA.
  trans,trans-Farnesyl diphosphate <=> di-trans,poly-cis-Undecaprenyl diphosphate. trans,trans-Farnesyl diphosphate + 8 Isopentenyl diphosphate <=> di-trans,poly-cis-Undecaprenyl diphosphate + 8 Diphosphate (R06447, EC 2.5.1.31). Catalysed by undecaprenyl diphosphate synthase: HPK19_09510.
  trans,trans-Farnesyl diphosphate <=> all-trans-Heptaprenyl diphosphate. trans,trans-Farnesyl diphosphate + 4 Isopentenyl diphosphate <=> all-trans-Heptaprenyl diphosphate + 4 Diphosphate (R09247, EC 2.5.1.30). Catalysed by heptaprenyl diphosphate synthase component 1: HPK19_02905; heptaprenyl diphosphate synthase component 2: hepT (HPK19_02915).
  Acyl-carrier protein + Malonyl-CoA <=> Malonyl-[acyl-carrier protein]. Malonyl-CoA + Acyl-carrier protein <=> CoA + Malonyl-[acyl-carrier protein] (R01626, EC 2.3.1.39). Catalysed by [acyl-carrier-protein] S-malonyltransferase: fabD (HPK19_09660).
  Acetyl-CoA <=> Malonyl-CoA. ATP + Acetyl-CoA + HCO3- <=> ADP + Orthophosphate + Malonyl-CoA (R00742, EC 6.4.1.2). Catalysed by acetyl-CoA carboxylase, biotin carboxylase subunit: accC (HPK19_01630), HPK19_16225; acetyl-CoA carboxylase carboxyl transferase subunit alpha: accA (HPK19_22760); acetyl-CoA carboxylase carboxyl transferase subunit beta: HPK19_22755.
  Acetaldehyde <=> Acetate. Acetaldehyde + NAD+ + H2O <=> Acetate + NADH + H+ (R00710, EC 1.2.1.3). Catalysed by aldehyde dehydrogenase (NAD+): HPK19_10805, HPK19_14095.
  Acetate <=> Acetyl-CoA. ATP + Acetate + CoA <=> AMP + Diphosphate + Acetyl-CoA (R00235, EC 6.2.1.1). Catalysed by acetyl-CoA synthetase: acsA (HPK19_22545), HPK19_22625.
  Propanoyl-CoA + Acetyl-CoA <=> 2-Methylacetoacetyl-CoA. Propanoyl-CoA + Acetyl-CoA <=> CoA + 2-Methylacetoacetyl-CoA (R00927, EC 2.3.1.16). Catalysed by acetyl-CoA acyltransferase: HPK19_06805, HPK19_15270.
  Acetaldehyde <=> Acetate. Acetaldehyde + NADP+ + H2O <=> Acetate + NADPH + H+ (R00711, EC 1.2.1.-). Catalysed by aldehyde dehydrogenase: HPK19_08925.
  Malonyl-CoA <=> Dodecanoyl-[acyl-carrier protein]. Malonyl-CoA + Acetyl-CoA <=> Dodecanoyl-[acyl-carrier protein] (R11671). Catalysed by 3-oxoacyl-[acyl-carrier protein] reductase: HPK19_04135, fabG (HPK19_07145), HPK19_09310, fabG (HPK19_09655), fabG (HPK19_11650), HPK19_22690; enoyl-[acyl-carrier protein] reductase I: fabI (HPK19_11990); [acyl-carrier-protein] S-malonyltransferase: fabD.
  L-Aspartate <=> Oxaloacetate. L-Aspartate + 2-Oxoglutarate <=> Oxaloacetate + L-Glutamate (R00355, EC 2.6.1.1). Catalysed by aspartate aminotransferase: HPK19_03050.
  Oxaloacetate <=> Phosphoenolpyruvate. ATP + Oxaloacetate <=> ADP + Phosphoenolpyruvate + CO2 (R00341, EC 4.1.1.49). Catalysed by phosphoenolpyruvate carboxykinase (ATP): pckA (HPK19_21910).
  Pyruvate <=> Phosphoenolpyruvate. ATP + Pyruvate <=> ADP + Phosphoenolpyruvate (R00200, EC 2.7.1.40). Catalysed by pyruvate kinase: HPK19_06205, pyk (HPK19_22770).
  Pyruvate <=> Acetyl-CoA. Pyruvate + CoA + NAD+ <=> Acetyl-CoA + CO2 + NADH + H+ (R00209, EC 1.2.1.104). Catalysed by pyruvate dehydrogenase E1 component subunit alpha: pdhA (HPK19_10355); pyruvate dehydrogenase E1 component subunit beta: HPK19_10350; dihydrolipoyl dehydrogenase: lpdA; pyruvate dehydrogenase E2 component (dihydrolipoyllysine-residue acetyltransferase): HPK19_10345.
  Pyruvate <=> Acetyl-CoA. 2 Reduced ferredoxin + Acetyl-CoA + CO2 + 2 H+ <=> 2 Oxidized ferredoxin + Pyruvate + CoA (R01196, EC 1.2.7.11). Catalysed by 2-oxoglutarate/2-oxoacid ferredoxin oxidoreductase subunit alpha: HPK19_09260; 2-oxoglutarate/2-oxoacid ferredoxin oxidoreductase subunit beta: HPK19_09255.
  Sinapyl alcohol <=> Syringyl lignin (R03919, EC 1.11.1.21). Catalysed by catalase-peroxidase: katG (HPK19_10835).
  Dopamine <=> 3,4-Dihydroxyphenylacetaldehyde. Dopamine + H2O + Oxygen <=> 3,4-Dihydroxyphenylacetaldehyde + Ammonia + Hydrogen peroxide (R04300, EC 1.4.3.4). Catalysed by monoamine oxidase: HPK19_11835, HPK19_12785, HPK19_12970, HPK19_15545.
  L-Tyrosine <=> 3-(4-Hydroxyphenyl)pyruvate. L-Tyrosine + H2O + Oxygen <=> 3-(4-Hydroxyphenyl)pyruvate + Ammonia + Hydrogen peroxide (R00729, EC 1.4.3.2). Catalysed by L-amino-acid oxidase: HPK19_12970, HPK19_15545.
  L-Tyrosine <=> 3-(4-Hydroxyphenyl)pyruvate. L-Tyrosine + 2-Oxoglutarate <=> 3-(4-Hydroxyphenyl)pyruvate + L-Glutamate (R00734, EC 2.6.1.1, 2.6.1.9). Catalysed by aspartate aminotransferase: HPK19_03050; histidinol-phosphate aminotransferase: HPK19_09165.
  Coniferyl alcohol <=> Guaiacyl lignin (R02596, EC 1.11.1.21). Catalysed by catalase-peroxidase: katG.
  4-Coumaryl alcohol <=> p-Hydroxyphenyl lignin (R04007, EC 1.11.1.21). Catalysed by catalase-peroxidase: katG.
  Dimethylallyl diphosphate <=> tRNA containing 6-isopentenyladenosine. Dimethylallyl diphosphate + tRNA adenine <=> Diphosphate + tRNA containing 6-isopentenyladenosine (R01122, EC 2.5.1.75). Catalysed by tRNA dimethylallyltransferase: miaA (HPK19_08590).
  Dimethylallyl diphosphate <=> 1-Hydroxy-2-methyl-2-butenyl 4-diphosphate. Dimethylallyl diphosphate + 2 Oxidized ferredoxin + H2O <=> 1-Hydroxy-2-methyl-2-butenyl 4-diphosphate + 2 Reduced ferredoxin + 2 H+ (R08210, EC 1.17.7.4). Catalysed by 4-hydroxy-3-methylbut-2-en-1-yl diphosphate reductase: HPK19_01125.
  L-Valine <=> 3-Methyl-2-oxobutanoic acid. L-Valine + H2O + NAD+ <=> 3-Methyl-2-oxobutanoic acid + Ammonia + NADH + H+ (R01434, EC 1.4.1.9). Catalysed by leucine dehydrogenase: HPK19_01730.
  L-Isoleucine <=> (S)-3-Methyl-2-oxopentanoic acid. L-Isoleucine + NAD+ + H2O <=> (S)-3-Methyl-2-oxopentanoic acid + Ammonia + NADH + H+ (R02196, EC 1.4.1.9). Catalysed by leucine dehydrogenase: HPK19_01730.
  2-Oxoglutarate <=> Succinyl-CoA. 2 Reduced ferredoxin + Succinyl-CoA + CO2 + 2 H+ <=> 2 Oxidized ferredoxin + 2-Oxoglutarate + CoA (R01197, EC 1.2.7.11, 1.2.7.3). Catalysed by 2-oxoglutarate/2-oxoacid ferredoxin oxidoreductase subunit alpha: HPK19_09260; 2-oxoglutarate/2-oxoacid ferredoxin oxidoreductase subunit beta: HPK19_09255.
  2-Oxoglutarate <=> Succinyl-CoA. 2-Oxoglutarate + CoA + NAD+ <=> Succinyl-CoA + CO2 + NADH + H+ (R08549, EC 1.2.1.105). Catalysed by dihydrolipoyl dehydrogenase: lpdA.
  L-Glutamate <=> 2-Oxoglutarate. 2 L-Glutamate + NADP+ <=> L-Glutamine + 2-Oxoglutarate + NADPH + H+ (R00114, EC 1.4.1.13). Catalysed by glutamate synthase (NADPH) large chain: HPK19_21595.
  L-Glutamate <=> N-Acetyl-L-glutamate. Acetyl-CoA + L-Glutamate <=> CoA + N-Acetyl-L-glutamate (R00259, EC 2.3.1.1). Catalysed by glutamate N-acetyltransferase / amino-acid N-acetyltransferase: argJ (HPK19_06780).
  N-Acetyl-L-glutamate <=> N-Acetyl-L-glutamate 5-phosphate. ATP + N-Acetyl-L-glutamate <=> ADP + N-Acetyl-L-glutamate 5-phosphate (R02649, EC 2.7.2.8). Catalysed by acetylglutamate kinase: argB (HPK19_06775).
  Uroporphyrinogen I <=> Coproporphyrinogen I. Uroporphyrinogen I <=> Coproporphyrinogen I + 4 CO2 (R04972, EC 4.1.1.37). Catalysed by uroporphyrinogen decarboxylase: hemE.
  Coproporphyrinogen III <=> Coproporphyrin III. Coproporphyrinogen III + 3 Oxygen <=> Coproporphyrin III + 3 Hydrogen peroxide (R04178, EC 1.3.3.15). Catalysed by protoporphyrinogen/coproporphyrinogen III oxidase: hemY.
  Heme <=> Heme O. Heme + H2O + trans,trans-Farnesyl diphosphate <=> Heme O + Diphosphate (R07411, EC 2.5.1.141). Catalysed by heme o synthase: HPK19_10220.
  Heme O <=> Heme A. Heme O + H2O + 2 Acceptor <=> Heme A + 2 Reduced acceptor (R07412, EC 1.17.99.9). Catalysed by heme a synthase: HPK19_10225.
  Heme <=> 5-Oxo-delta-bilirubin. Heme + 5 Reduced acceptor + 4 Oxygen <=> 5-Oxo-delta-bilirubin + Fe2+ + Formaldehyde + 5 Acceptor + 4 H2O (R10468, EC 1.14.99.48). Catalysed by heme oxygenase (staphylobilin-producing): HPK19_13845.
  Heme <=> Biliverdin-IX-delta. Heme + 3 Reduced acceptor + 3 Oxygen <=> Biliverdin-IX-delta + CO + Fe2+ + 3 Acceptor + 3 H2O (R11816, EC 1.14.99.58). Catalysed by heme oxygenase (biliverdin-IX-beta and delta-forming): HPK19_02055, HPK19_13865.
  3-Phospho-D-glycerate <=> 3-Phospho-D-glyceroyl phosphate. ATP + 3-Phospho-D-glycerate <=> ADP + 3-Phospho-D-glyceroyl phosphate (R01512, EC 2.7.2.3). Catalysed by phosphoglycerate kinase: HPK19_15805.
  3-Phospho-D-glycerate <=> 3-Phosphonooxypyruvate. 3-Phospho-D-glycerate + NAD+ <=> 3-Phosphonooxypyruvate + NADH + H+ (R01513, EC 1.1.1.95). Catalysed by D-3-phosphoglycerate dehydrogenase / 2-oxoglutarate reductase: HPK19_12505.
  L-Serine <=> Pyruvate. L-Serine <=> Pyruvate + Ammonia (R00220, EC 4.3.1.17, 4.3.1.19). Catalysed by L-serine dehydratase: sdaAA (HPK19_09680), sdaAB (HPK19_09685); threonine dehydratase: tdcB (HPK19_08630), ilvA (HPK19_08660).
  L-Serine <=> O-Phospho-L-serine. O-Phospho-L-serine + H2O <=> L-Serine + Orthophosphate (R00582, EC 3.1.3.3). Catalysed by phosphoserine phosphatase: HPK19_00880.
  O-Phospho-L-serine <=> 3-Phosphonooxypyruvate. O-Phospho-L-serine + 2-Oxoglutarate <=> 3-Phosphonooxypyruvate + L-Glutamate (R04173, EC 2.6.1.52). Catalysed by phosphoserine aminotransferase: serC (HPK19_12500).
  L-Cystathionine <=> L-Homocysteine. L-Cystathionine + H2O <=> L-Homocysteine + Ammonia + Pyruvate (R01286, EC 4.4.1.13). Catalysed by cysteine-S-conjugate beta-lyase: HPK19_02690, HPK19_08850; cysteine-S-conjugate beta-lyase: HPK19_08270, HPK19_21330.
  L-Homocysteine <=> L-Methionine. 5-Methyltetrahydrofolate + L-Homocysteine <=> Tetrahydrofolate + L-Methionine (R00946, EC 2.1.1.13). Catalysed by 5-methyltetrahydrofolate--homocysteine methyltransferase: metH (HPK19_06605); methionine synthase / methylenetetrahydrofolate reductase (NADH): HPK19_06610.
  2-(2'-Methylthio)ethylmalic acid <=> 3-(2'-Methylthio)ethylmalic acid (R08620, EC 4.2.1.170). Catalysed by 3-isopropylmalate/(R)-2-methylmalate dehydratase large subunit: leuC.
  2-Oxo-5-methylthiopentanoic acid <=> Homomethionine. 2-Oxo-5-methylthiopentanoic acid + L-Amino acid <=> Homomethionine + 2-Oxo acid (R08622, EC 2.6.1.-). Catalysed by branched-chain amino acid aminotransferase: ilvE.
  L-Homocysteine <=> L-Methionine. 5-Methyltetrahydropteroyltri-L-glutamate + L-Homocysteine <=> Tetrahydropteroyltri-L-glutamate + L-Methionine (R04405, EC 2.1.1.14). Catalysed by 5-methyltetrahydropteroyltriglutamate--homocysteine methyltransferase: metE (HPK19_11525).
  D-Glycerate <=> 2-Phospho-D-glycerate. D-Glycerate + ATP <=> 2-Phospho-D-glycerate + ADP (R08572, EC 2.7.1.165). Catalysed by glycerate 2-kinase: HPK19_14370.
  2-Phospho-D-glycerate <=> Phosphoenolpyruvate. 2-Phospho-D-glycerate <=> Phosphoenolpyruvate + H2O (R00658, EC 4.2.1.11). Catalysed by enolase 1/2/3: eno (HPK19_15790).
  2-Phospho-D-glycerate <=> 3-Phospho-D-glycerate (R01518, EC 5.4.2.11, 5.4.2.12). Catalysed by 2,3-bisphosphoglycerate-dependent phosphoglycerate mutase: HPK19_03950, gpmA (HPK19_06190), HPK19_08690; 2,3-bisphosphoglycerate-independent phosphoglycerate mutase: HPK19_15795.
  Ammonia <=> Carbamoyl phosphate. ATP + Ammonia + HCO3- <=> ADP + Carbamoyl phosphate + H2O (R00150, EC 2.7.2.2). Catalysed by carbamate kinase: arcC (HPK19_14695).
  Ammonia <=> L-Glutamine. L-Glutamine + H2O <=> L-Glutamate + Ammonia (R00256, EC 3.5.1.2, 6.3.5.5). Catalysed by glutaminase: glsA (HPK19_21460); carbamoyl-phosphate synthase large subunit: carB; carbamoyl-phosphate synthase small subunit: carA; phosphoribosylformylglycinamidine synthase subunit PurQ / glutaminase: purQ (HPK19_19755).
  L-Proline <=> (S)-1-Pyrroline-5-carboxylate. L-Proline + NAD+ <=> (S)-1-Pyrroline-5-carboxylate + NADH + H+ (R01248, EC 1.5.1.2). Catalysed by pyrroline-5-carboxylate reductase: proC (HPK19_01995), proC (HPK19_22650).
  L-Proline <=> (S)-1-Pyrroline-5-carboxylate. L-Proline + NADP+ <=> (S)-1-Pyrroline-5-carboxylate + NADPH + H+ (R01251, EC 1.5.1.2). Catalysed by pyrroline-5-carboxylate reductase: proC.
  L-Proline <=> (S)-1-Pyrroline-5-carboxylate. L-Proline + Quinone <=> (S)-1-Pyrroline-5-carboxylate + Hydroquinone (R01253, EC 1.5.5.2). Catalysed by proline dehydrogenase: HPK19_15285.
  ATP + Glycerol <=> ADP + sn-Glycerol 3-phosphate (R00847, EC 2.7.1.30). Catalysed by glycerol kinase: glpK (HPK19_13815).
  Links D-Glyceraldehyde and D-Glycerate. D-Glyceraldehyde + NAD+ + H2O <=> D-Glycerate + NADH + H+ (R01752, EC 1.2.1.3). Catalysed by aldehyde dehydrogenase (NAD+): HPK19_10805, HPK19_14095.
  Links Triacylglycerol and 1,2-Diacyl-sn-glycerol. Triacylglycerol + H2O <=> 1,2-Diacyl-sn-glycerol + Fatty acid (R02250, EC 3.1.1.3). Catalysed by triacylglycerol lipase: HPK19_21810.
  CDP-diacylglycerol <=> Phosphatidylserine. CDP-diacylglycerol + L-Serine <=> CMP + Phosphatidylserine (R01800, EC 2.7.8.8). Catalysed by CDP-diacylglycerol---serine O-phosphatidyltransferase: pssA (HPK19_03560), pssA (HPK19_05045).
  Phosphatidylserine <=> Phosphatidylethanolamine. Phosphatidylserine <=> Phosphatidylethanolamine + CO2 (R02055, EC 4.1.1.65). Catalysed by phosphatidylserine decarboxylase: HPK19_23925.
  Phosphatidate <=> CDP-diacylglycerol. CTP + Phosphatidate <=> Diphosphate + CDP-diacylglycerol (R01799, EC 2.7.7.41). Catalysed by phosphatidate cytidylyltransferase: HPK19_09505.
  Phosphatidate <=> 1-Acyl-sn-glycerol 3-phosphate. Phosphatidate + CoA <=> 1-Acyl-sn-glycerol 3-phosphate + Acyl-CoA (R02241, EC 2.3.1.51). Catalysed by 1-acyl-sn-glycerol-3-phosphate acyltransferase: HPK19_03715.
  1,2-Diacyl-sn-glycerol <=> Phosphatidate. ATP + 1,2-Diacyl-sn-glycerol <=> ADP + Phosphatidate (R02240, EC 2.7.1.107). Catalysed by diacylglycerol kinase (ATP): HPK19_19845.
  ADP <=> ATP. ATP + NDP <=> ADP + Nucleoside triphosphate (R00331, EC 2.7.4.6). Catalysed by nucleoside-diphosphate kinase: ndk (HPK19_02920).
  L-Ornithine <=> L-Glutamate 5-semialdehyde. L-Ornithine + 2-Oxoglutarate <=> L-Glutamate 5-semialdehyde + L-Glutamate (R00667, EC 2.6.1.13). Catalysed by ornithine--oxo-acid transaminase: HPK19_20410.

Name of this pathway: Biosynthesis of secondary metabolites - Arthrobacter citreus
KEGG pathway acit01110
